Model exported by TranSyT software (ecunha1996/transyt_paper): Transport (part 3 of 12)
Organism: an organism or community that the file does not name
2149 reactions and 68 genes.
The model file names no subsystems; reactions are grouped by the subsystem or pathway that their identifiers have in BiGG, VMH, KEGG or MetaCyc, so a group may be only a fragment of its pathway.

440. TO3000174
   H2O [internal] + beta-d-glucosamine [external] + Adenosine 5'-triphosphate [internal] => beta-d-glucosamine [internal] + adenosine 5'-diphosphate [internal] + Phosphoric acid [internal]
   Genes: (BBMN68_1728 and BBMN68_1726 and BBMN68_1727) or (BBMN68_77 and BBMN68_76 and BBMN68_75 and BBMN68_74)

441. TO3000175
   H2O [internal] + Adenosine 5'-triphosphate [internal] + 2,3-dihydroxypropanal [external] => adenosine 5'-diphosphate [internal] + 2,3-dihydroxypropanal [internal] + Phosphoric acid [internal]
   Genes: (BBMN68_1728 and BBMN68_1726 and BBMN68_1727) or (BBMN68_77 and BBMN68_76 and BBMN68_75 and BBMN68_74)

442. TO1012174
   S-Alkyl-L-cysteine [external] + H+ [external] => S-Alkyl-L-cysteine [internal] + H+ [internal]
   Genes: BBMN68_512 or BBMN68_1448 or BBMN68_911 or BBMN68_1593

443. TO3000178
   H2O [internal] + Adenosine 5'-triphosphate [internal] + L-Ribulose [external] => L-Ribulose [internal] + adenosine 5'-diphosphate [internal] + Phosphoric acid [internal]
   Genes: (BBMN68_1728 and BBMN68_1726 and BBMN68_1727) or (BBMN68_77 and BBMN68_76 and BBMN68_75 and BBMN68_74)

444. TO3000176
   H2O [internal] + Adenosine 5'-triphosphate [internal] + beta-D-Xylose [external] => adenosine 5'-diphosphate [internal] + Phosphoric acid [internal] + beta-D-Xylose [internal]
   Genes: (BBMN68_1728 and BBMN68_1726 and BBMN68_1727) or (BBMN68_77 and BBMN68_76 and BBMN68_75 and BBMN68_74)

445. TO1002374
   N6,N6,N6-Trimethyl-L-lysine [external] + H+ [external] => H+ [internal] + N6,N6,N6-Trimethyl-L-lysine [internal]
   Genes: BBMN68_512 or BBMN68_1448 or BBMN68_911 or BBMN68_1593

446. TO3000163
   H2O [internal] + Adenosine 5'-triphosphate [internal] + 6-Deoxy-2,3-di-O-methyl-D-allo-hexose [external] => adenosine 5'-diphosphate [internal] + Phosphoric acid [internal] + 6-Deoxy-2,3-di-O-methyl-D-allo-hexose [internal]
   Genes: (BBMN68_1728 and BBMN68_1726 and BBMN68_1727) or (BBMN68_77 and BBMN68_76 and BBMN68_75 and BBMN68_74)

447. TO3000164
   H2O [internal] + l-xylo-hexulose [external] + Adenosine 5'-triphosphate [internal] => l-xylo-hexulose [internal] + adenosine 5'-diphosphate [internal] + Phosphoric acid [internal]
   Genes: (BBMN68_1728 and BBMN68_1726 and BBMN68_1727) or (BBMN68_77 and BBMN68_76 and BBMN68_75 and BBMN68_74)

448. TO3000161
   H2O [internal] + N-Acetyl-alpha-D-glucosamine 1-phosphate [external] + Adenosine 5'-triphosphate [internal] => N-Acetyl-alpha-D-glucosamine 1-phosphate [internal] + adenosine 5'-diphosphate [internal] + Phosphoric acid [internal]
   Genes: (BBMN68_1728 and BBMN68_1726 and BBMN68_1727) or (BBMN68_77 and BBMN68_76 and BBMN68_75 and BBMN68_74)

449. TO3000167
   H2O [internal] + d-ribulose [external] + Adenosine 5'-triphosphate [internal] => adenosine 5'-diphosphate [internal] + Phosphoric acid [internal] + d-ribulose [internal]
   Genes: (BBMN68_1728 and BBMN68_1726 and BBMN68_1727) or (BBMN68_77 and BBMN68_76 and BBMN68_75 and BBMN68_74)

450. TO3000168
   H2O [internal] + Adenosine 5'-triphosphate [internal] + l-erythrulose [external] => adenosine 5'-diphosphate [internal] + Phosphoric acid [internal] + l-erythrulose [internal]
   Genes: (BBMN68_1728 and BBMN68_1726 and BBMN68_1727) or (BBMN68_77 and BBMN68_76 and BBMN68_75 and BBMN68_74)

451. TO3000166
   quinovose [external] + H2O [internal] + Adenosine 5'-triphosphate [internal] => quinovose [internal] + adenosine 5'-diphosphate [internal] + Phosphoric acid [internal]
   Genes: (BBMN68_1728 and BBMN68_1726 and BBMN68_1727) or (BBMN68_77 and BBMN68_76 and BBMN68_75 and BBMN68_74)

452. TO3000169
   H2O [internal] + 6-Deoxy-D-galactose [external] + Adenosine 5'-triphosphate [internal] => 6-Deoxy-D-galactose [internal] + adenosine 5'-diphosphate [internal] + Phosphoric acid [internal]
   Genes: (BBMN68_1728 and BBMN68_1726 and BBMN68_1727) or (BBMN68_77 and BBMN68_76 and BBMN68_75 and BBMN68_74)

453. TO1001031
   Sorbose [external] + H+ [external] => Sorbose [internal] + H+ [internal]
   Genes: BBMN68_1664

454. TO1000138
   Carubinose [external] + H+ [external] => Carubinose [internal] + H+ [internal]
   Genes: BBMN68_1664

455. TO1000135
   homocysteine [external] + H+ [external] => homocysteine [internal] + H+ [internal]
   Genes: BBMN68_512 or BBMN68_1448 or BBMN68_911 or BBMN68_1593

456. TO1021080
   d-erythro-3-hydroxyaspartate [external] + H+ [external] => d-erythro-3-hydroxyaspartate [internal] + H+ [internal]
   Genes: BBMN68_512 or BBMN68_1448 or BBMN68_911 or BBMN68_1593

457. TO0000382
   gossypose [external] => gossypose [internal]
   Genes: BBMN68_1019 or BBMN68_1813

458. TO1001458
   2,3-dihydroxypropanal [external] + H+ [external] => H+ [internal] + 2,3-dihydroxypropanal [internal]
   Genes: BBMN68_1664

459. TO1000128
   6-Aminopurine [external] + H+ [external] => 6-Aminopurine [internal] + H+ [internal]
   Genes: BBMN68_632 or BBMN68_1577

460. TO1002302
   2-aminoisobutyric acid [external] + H+ [external] => 2-aminoisobutyric acid [internal] + H+ [internal]
   Genes: BBMN68_512 or BBMN68_1448 or BBMN68_911 or BBMN68_1593

461. TI3001535
   H2O [internal] + adenosine 3',5'-phosphate [internal] + Adenosine 5'-triphosphate [internal] => adenosine 3',5'-phosphate [external] + adenosine 5'-diphosphate [internal] + Phosphoric acid [internal]
   Genes: BBMN68_1473 or BBMN68_1460

462. TI3000687
   H2O [internal] + enterobactin [internal] + Adenosine 5'-triphosphate [internal] => enterobactin [external] + adenosine 5'-diphosphate [internal] + Phosphoric acid [internal]
   Genes: BBMN68_1797 or BBMN68_1473 or BBMN68_1460

463. TI3000688
   H2O [internal] + Adenosine 5'-triphosphate [internal] + cyclic pyranopterin monophosphate [internal] => adenosine 5'-diphosphate [internal] + Phosphoric acid [internal] + cyclic pyranopterin monophosphate [external]
   Genes: BBMN68_1473 or BBMN68_1472 or BBMN68_1460

464. TO1001486
   alpha-D-Lyxose [external] + H+ [external] => H+ [internal] + alpha-D-Lyxose [internal]
   Genes: BBMN68_1664

465. TO1000151
   H+ [external] + 5-Methyluracil [external] => H+ [internal] + 5-Methyluracil [internal]
   Genes: BBMN68_632

466. TO1021056
   threo-3-Hydroxy-D-aspartate [external] + H+ [external] => threo-3-Hydroxy-D-aspartate [internal] + H+ [internal]
   Genes: BBMN68_512 or BBMN68_1448 or BBMN68_911 or BBMN68_1593

467. TO1000141
   Propanoate [external] + H+ [external] => Propanoate [internal] + H+ [internal]
   Genes: BBMN68_1331

468. TO1001421
   beta-D-Fucose [external] + H+ [external] => H+ [internal] + beta-D-Fucose [internal]
   Genes: BBMN68_1664

469. TO1001422
   beta-D-Xylose [external] + H+ [external] => H+ [internal] + beta-D-Xylose [internal]
   Genes: BBMN68_1664

470. TO1001407
   D-altro-Heptulose [external] + H+ [external] => H+ [internal] + D-altro-Heptulose [internal]
   Genes: BBMN68_1664

471. TO1011209
   n-acetyl-l-citrulline [external] + H+ [external] => n-acetyl-l-citrulline [internal] + H+ [internal]
   Genes: BBMN68_512 or BBMN68_1448 or BBMN68_911 or BBMN68_1593

472. TO1002743
   n-acetyl-beta-d-glucosaminyl-glycopeptide [external] + H+ [external] => n-acetyl-beta-d-glucosaminyl-glycopeptide [internal] + H+ [internal]
   Genes: BBMN68_1664

473. TO1000589
   lyxo-hexulose [external] + H+ [external] => lyxo-hexulose [internal] + H+ [internal]
   Genes: BBMN68_1664

474. TO1000105
   d-ribose [external] + H+ [external] => d-ribose [internal] + H+ [internal]
   Genes: BBMN68_1664

475. TI1000029
   H+ [internal] + acetate [internal] => acetate [external] + H+ [external]
   Genes: BBMN68_1264

476. TO1000588
   D-Sorbitol [external] + H+ [external] => D-Sorbitol [internal] + H+ [internal]
   Genes: BBMN68_1664

477. TI3001364
   Tetraphenylphosphonium [internal] + H2O [internal] + Adenosine 5'-triphosphate [internal] => Tetraphenylphosphonium [external] + adenosine 5'-diphosphate [internal] + Phosphoric acid [internal]
   Genes: BBMN68_1797 or BBMN68_1798 or BBMN68_1473 or BBMN68_1472 or BBMN68_1460

478. TI3001365
   Vinblastine [internal] + H2O [internal] + Adenosine 5'-triphosphate [internal] => adenosine 5'-diphosphate [internal] + Phosphoric acid [internal] + Vinblastine [external]
   Genes: BBMN68_1797 or BBMN68_1798 or BBMN68_1473 or BBMN68_1472 or BBMN68_1460

479. TR0000602
   (-)-camphor [external] <=> (-)-camphor [internal]
   Genes: BBMN68_1271

480. TR0000601
   d-camphor [external] <=> d-camphor [internal]
   Genes: BBMN68_1271

481. TI3000017
   H2O [internal] + Adenosine 5'-triphosphate [internal] + co(ii) [internal] => co(ii) [external] + adenosine 5'-diphosphate [internal] + Phosphoric acid [internal]
   Genes: BBMN68_1797 or BBMN68_1473 or BBMN68_1472 or BBMN68_1460

482. TO1000642
   H+ [external] + 6-deoxy-l-fructose [external] => H+ [internal] + 6-deoxy-l-fructose [internal]
   Genes: BBMN68_1664

483. TO1001524
   D-Galactosamine [external] + H+ [external] => D-Galactosamine [internal] + H+ [internal]
   Genes: BBMN68_1664

484. TI3000035
   Ni2+ [internal] + H2O [internal] + Adenosine 5'-triphosphate [internal] => Ni2+ [external] + adenosine 5'-diphosphate [internal] + Phosphoric acid [internal]
   Genes: BBMN68_1797 or BBMN68_1473 or BBMN68_1472 or BBMN68_1460

485. TR0000244
   Ni2+ [internal] <=> Ni2+ [external]
   Genes: BBMN68_1252

486. TI3001366
   H2O [internal] + verapamil [internal] + Adenosine 5'-triphosphate [internal] => verapamil [external] + adenosine 5'-diphosphate [internal] + Phosphoric acid [internal]
   Genes: BBMN68_1797 or BBMN68_1798 or BBMN68_1473 or BBMN68_1472 or BBMN68_1460

487. TO1011742
   d-aldose [external] + H+ [external] => d-aldose [internal] + H+ [internal]
   Genes: BBMN68_1664

488. TI3000073
   H2O [internal] + Adenosine 5'-triphosphate [internal] + Di3-deoxy-D-manno-octulosonyl-lipid IV(A) [internal] => Di3-deoxy-D-manno-octulosonyl-lipid IV(A) [external] + adenosine 5'-diphosphate [internal] + Phosphoric acid [internal]
   Genes: BBMN68_1797 or BBMN68_1798 or BBMN68_1473 or BBMN68_1460

489. TI3000076
   H2O [internal] + Adenosine 5'-triphosphate [internal] + KDO-lipid IV(A) [internal] => KDO-lipid IV(A) [external] + adenosine 5'-diphosphate [internal] + Phosphoric acid [internal]
   Genes: BBMN68_1797 or BBMN68_1798 or BBMN68_1473 or BBMN68_1460

490. TO1011734
   Alditol [external] + H+ [external] => H+ [internal] + Alditol [internal]
   Genes: BBMN68_1664

491. TI3001395
   H2O [internal] + Adenosine 5'-triphosphate [internal] + 1-acyl-2-oleoyl-sn-glycero-3-phosphocholine [internal] => adenosine 5'-diphosphate [internal] + Phosphoric acid [internal] + 1-acyl-2-oleoyl-sn-glycero-3-phosphocholine [external]
   Genes: BBMN68_1797 or BBMN68_1460

492. TO1001958
   2-Hydroxymethylserine [external] + H+ [external] => 2-Hydroxymethylserine [internal] + H+ [internal]
   Genes: BBMN68_512 or BBMN68_1448 or BBMN68_911 or BBMN68_1593

493. TO1011763
   dna cytosine [external] + H+ [external] => H+ [internal] + dna cytosine [internal]
   Genes: BBMN68_632

494. TI3000094
   H2O [internal] + Lauroyl-KDO2-lipid IV(A) [internal] + Adenosine 5'-triphosphate [internal] => Lauroyl-KDO2-lipid IV(A) [external] + adenosine 5'-diphosphate [internal] + Phosphoric acid [internal]
   Genes: BBMN68_1797 or BBMN68_1798 or BBMN68_1473 or BBMN68_1460

495. TI3000091
   H2O [internal] + Adenosine 5'-triphosphate [internal] + 4-o-phospho-alpha-kdo-(2->6)-lipid iva [internal] => adenosine 5'-diphosphate [internal] + 4-o-phospho-alpha-kdo-(2->6)-lipid iva [external] + Phosphoric acid [internal]
   Genes: BBMN68_1797 or BBMN68_1798 or BBMN68_1473 or BBMN68_1460

496. TR1000281
   4-Aminobutanoic acid [external] + H+ [external] <=> H+ [internal] + 4-Aminobutanoic acid [internal]
   Genes: BBMN68_512 or BBMN68_1448

497. TO1011755
   Adenine in DNA [external] + H+ [external] => H+ [internal] + Adenine in DNA [internal]
   Genes: BBMN68_632

498. TI0014707
   Zeaxanthin glucoside ester [internal] => Zeaxanthin glucoside ester [external]
   Genes: BBMN68_208

499. TI3000083
   Diphosphoryl hexaacyl lipid A [internal] + H2O [internal] + Adenosine 5'-triphosphate [internal] => Diphosphoryl hexaacyl lipid A [external] + adenosine 5'-diphosphate [internal] + Phosphoric acid [internal]
   Genes: BBMN68_1797 or BBMN68_1798 or BBMN68_1473 or BBMN68_1472 or BBMN68_1460

500. TI3000082
   H2O [internal] + PEtN-KDO2-lipid A [internal] + Adenosine 5'-triphosphate [internal] => PEtN-KDO2-lipid A [external] + adenosine 5'-diphosphate [internal] + Phosphoric acid [internal]
   Genes: BBMN68_1797 or BBMN68_1798 or BBMN68_1473 or BBMN68_1460

501. TR0000205
   K+ [internal] <=> K+ [external]
   Genes: BBMN68_1252

502. TR0000209
   nitric acid [internal] <=> nitric acid [external]
   Genes: BBMN68_1252

503. TO1011714
   N-Acyl-D-mannosamine [external] + H+ [external] => N-Acyl-D-mannosamine [internal] + H+ [internal]
   Genes: BBMN68_1664

504. TO1001921
   n-acetyl-l-histidine [external] + H+ [external] => H+ [internal] + n-acetyl-l-histidine [internal]
   Genes: BBMN68_512 or BBMN68_1448 or BBMN68_911 or BBMN68_1593

505. TO1001911
   n-methyl-l-tryptophane [external] + H+ [external] => H+ [internal] + n-methyl-l-tryptophane [internal]
   Genes: BBMN68_512 or BBMN68_1448 or BBMN68_911 or BBMN68_1593

506. TO1003282
   l-allo-threonine [external] + H+ [external] => l-allo-threonine [internal] + H+ [internal]
   Genes: BBMN68_512 or BBMN68_1448 or BBMN68_911 or BBMN68_1593

507. TO1003289
   N-Acetyl-L-2-amino-6-oxopimelate [external] + H+ [external] => N-Acetyl-L-2-amino-6-oxopimelate [internal] + H+ [internal]
   Genes: BBMN68_512 or BBMN68_1448 or BBMN68_911 or BBMN68_1593

508. TR0000242
   Bicarbonate [internal] <=> Bicarbonate [external]
   Genes: BBMN68_1252

509. TO1016592
   Deoxynojirimycin [external] + H+ [external] => Deoxynojirimycin [internal] + H+ [internal]
   Genes: BBMN68_1664

510. TR0000239
   Hydrogen sulfide [internal] <=> Hydrogen sulfide [external]
   Genes: BBMN68_1252

511. TO1017469
   trna adenine [external] + H+ [external] => H+ [internal] + trna adenine [internal]
   Genes: BBMN68_632

512. TO1008991
   D-Kanosamine [external] + H+ [external] => H+ [internal] + D-Kanosamine [internal]
   Genes: BBMN68_1664

513. TO3000270
   H2O [internal] + Xylitol [external] + Adenosine 5'-triphosphate [internal] => Xylitol [internal] + adenosine 5'-diphosphate [internal] + Phosphoric acid [internal]
   Genes: (BBMN68_1728 and BBMN68_1726 and BBMN68_1727) or (BBMN68_77 and BBMN68_76 and BBMN68_75 and BBMN68_74)

514. TO3000273
   H2O [internal] + alpha-D-Lyxose [external] + Adenosine 5'-triphosphate [internal] => adenosine 5'-diphosphate [internal] + alpha-D-Lyxose [internal] + Phosphoric acid [internal]
   Genes: (BBMN68_1728 and BBMN68_1726 and BBMN68_1727) or (BBMN68_77 and BBMN68_76 and BBMN68_75 and BBMN68_74)

515. TO3000274
   H2O [internal] + D-altro-Heptulose [external] + Adenosine 5'-triphosphate [internal] => adenosine 5'-diphosphate [internal] + Phosphoric acid [internal] + D-altro-Heptulose [internal]
   Genes: (BBMN68_1728 and BBMN68_1726 and BBMN68_1727) or (BBMN68_77 and BBMN68_76 and BBMN68_75 and BBMN68_74)

516. TO3000276
   H2O [internal] + beta-D-Sedoheptulopyranose [external] + Adenosine 5'-triphosphate [internal] => beta-D-Sedoheptulopyranose [internal] + adenosine 5'-diphosphate [internal] + Phosphoric acid [internal]
   Genes: (BBMN68_1728 and BBMN68_1726 and BBMN68_1727) or (BBMN68_77 and BBMN68_76 and BBMN68_75 and BBMN68_74)

517. TO1001186
   l-fuculose [external] + H+ [external] => l-fuculose [internal] + H+ [internal]
   Genes: BBMN68_1664

518. TO1001187
   d-gulitol [external] + H+ [external] => d-gulitol [internal] + H+ [internal]
   Genes: BBMN68_1664

519. TO1001184
   L-Fructose [external] + H+ [external] => H+ [internal] + L-Fructose [internal]
   Genes: BBMN68_1664

520. TO3000262
   H2O [internal] + Adenosine 5'-triphosphate [internal] + d-aldose [external] => d-aldose [internal] + adenosine 5'-diphosphate [internal] + Phosphoric acid [internal]
   Genes: (BBMN68_1728 and BBMN68_1726 and BBMN68_1727) or (BBMN68_77 and BBMN68_76 and BBMN68_75 and BBMN68_74)

521. TO3000263
   H2O [internal] + Adenosine 5'-triphosphate [internal] + D-Iditol [external] => D-Iditol [internal] + adenosine 5'-diphosphate [internal] + Phosphoric acid [internal]
   Genes: (BBMN68_1728 and BBMN68_1726 and BBMN68_1727) or (BBMN68_77 and BBMN68_76 and BBMN68_75 and BBMN68_74)

522. TO3000261
   H2O [internal] + Adenosine 5'-triphosphate [internal] + n-acetyl-alpha-d-glucosamine [external] => adenosine 5'-diphosphate [internal] + Phosphoric acid [internal] + n-acetyl-alpha-d-glucosamine [internal]
   Genes: (BBMN68_1728 and BBMN68_1726 and BBMN68_1727) or (BBMN68_77 and BBMN68_76 and BBMN68_75 and BBMN68_74)

523. TO3000266
   H2O [internal] + 5-amino-3,5-dideoxy-d-glycero-d-galacto-2-nonulosonic acid [external] + Adenosine 5'-triphosphate [internal] => 5-amino-3,5-dideoxy-d-glycero-d-galacto-2-nonulosonic acid [internal] + adenosine 5'-diphosphate [internal] + Phosphoric acid [internal]
   Genes: (BBMN68_1728 and BBMN68_1726 and BBMN68_1727) or (BBMN68_77 and BBMN68_76 and BBMN68_75 and BBMN68_74)

524. TO3000267
   H2O [internal] + n-acetyl-beta-d-glucosaminyl-glycopeptide [external] + Adenosine 5'-triphosphate [internal] => n-acetyl-beta-d-glucosaminyl-glycopeptide [internal] + adenosine 5'-diphosphate [internal] + Phosphoric acid [internal]
   Genes: (BBMN68_1728 and BBMN68_1726 and BBMN68_1727) or (BBMN68_77 and BBMN68_76 and BBMN68_75 and BBMN68_74)

525. TO3000269
   H2O [internal] + Adenosine 5'-triphosphate [internal] + 3,6-Dideoxy-L-galactose [external] => 3,6-Dideoxy-L-galactose [internal] + adenosine 5'-diphosphate [internal] + Phosphoric acid [internal]
   Genes: (BBMN68_1728 and BBMN68_1726 and BBMN68_1727) or (BBMN68_77 and BBMN68_76 and BBMN68_75 and BBMN68_74)

526. TO1001171
   galactitol [external] + H+ [external] => H+ [internal] + galactitol [internal]
   Genes: BBMN68_1664

527. TO0000218
   3-Pyridinecarboxylic acid [external] => 3-Pyridinecarboxylic acid [internal]
   Genes: BBMN68_270

528. TO3000251
   H2O [internal] + D-Altrose [external] + Adenosine 5'-triphosphate [internal] => adenosine 5'-diphosphate [internal] + D-Altrose [internal] + Phosphoric acid [internal]
   Genes: (BBMN68_1728 and BBMN68_1726 and BBMN68_1727) or (BBMN68_77 and BBMN68_76 and BBMN68_75 and BBMN68_74)

529. TO3000253
   H2O [internal] + Adenosine 5'-triphosphate [internal] + L-Rhamnofuranose [external] => adenosine 5'-diphosphate [internal] + L-Rhamnofuranose [internal] + Phosphoric acid [internal]
   Genes: (BBMN68_1728 and BBMN68_1726 and BBMN68_1727) or (BBMN68_77 and BBMN68_76 and BBMN68_75 and BBMN68_74)

530. TO3000257
   H2O [internal] + Aldose [external] + Adenosine 5'-triphosphate [internal] => Aldose [internal] + adenosine 5'-diphosphate [internal] + Phosphoric acid [internal]
   Genes: (BBMN68_1728 and BBMN68_1726 and BBMN68_1727) or (BBMN68_77 and BBMN68_76 and BBMN68_75 and BBMN68_74)

531. TR0000268
   Thiosulfate [internal] <=> Thiosulfate [external]
   Genes: BBMN68_1252

532. TO0000208
   Lactose [external] => Lactose [internal]
   Genes: BBMN68_1019 or BBMN68_1813

533. TO3000240
   H2O [internal] + Adenosine 5'-triphosphate [internal] + L-Iditol [external] => adenosine 5'-diphosphate [internal] + Phosphoric acid [internal] + L-Iditol [internal]
   Genes: (BBMN68_1728 and BBMN68_1726 and BBMN68_1727) or (BBMN68_77 and BBMN68_76 and BBMN68_75 and BBMN68_74)

534. TO3000241
   H2O [internal] + Adenosine 5'-triphosphate [internal] + N-Acetylneuraminate [external] => N-Acetylneuraminate [internal] + adenosine 5'-diphosphate [internal] + Phosphoric acid [internal]
   Genes: (BBMN68_1728 and BBMN68_1726 and BBMN68_1727) or (BBMN68_77 and BBMN68_76 and BBMN68_75 and BBMN68_74)

535. TO3000245
   H2O [internal] + N-Acetyl-alpha-neuraminate [external] + Adenosine 5'-triphosphate [internal] => N-Acetyl-alpha-neuraminate [internal] + adenosine 5'-diphosphate [internal] + Phosphoric acid [internal]
   Genes: (BBMN68_1728 and BBMN68_1726 and BBMN68_1727) or (BBMN68_77 and BBMN68_76 and BBMN68_75 and BBMN68_74)

536. TO3000248
   H2O [internal] + Adenosine 5'-triphosphate [internal] + d-lyxose [external] => adenosine 5'-diphosphate [internal] + Phosphoric acid [internal] + d-lyxose [internal]
   Genes: (BBMN68_1728 and BBMN68_1726 and BBMN68_1727) or (BBMN68_77 and BBMN68_76 and BBMN68_75 and BBMN68_74)

537. TO3000249
   H2O [internal] + N-Acetyl-D-mannosamine [external] + Adenosine 5'-triphosphate [internal] => N-Acetyl-D-mannosamine [internal] + adenosine 5'-diphosphate [internal] + Phosphoric acid [internal]
   Genes: (BBMN68_1728 and BBMN68_1726 and BBMN68_1727) or (BBMN68_77 and BBMN68_76 and BBMN68_75 and BBMN68_74)

538. TO3000239
   H2O [internal] + Adenosine 5'-triphosphate [internal] + L-Fructose [external] => L-Fructose [internal] + adenosine 5'-diphosphate [internal] + Phosphoric acid [internal]
   Genes: (BBMN68_1728 and BBMN68_1726 and BBMN68_1727) or (BBMN68_77 and BBMN68_76 and BBMN68_75 and BBMN68_74)

539. TO3002017
   H2O [internal] + beta-d-galactopyranosyl-(1->3)-n-acetyl-d-glucosamine [external] + Adenosine 5'-triphosphate [internal] => beta-d-galactopyranosyl-(1->3)-n-acetyl-d-glucosamine [internal] + adenosine 5'-diphosphate [internal] + Phosphoric acid [internal]
   Genes: BBMN68_1670 and BBMN68_1671 and BBMN68_1672

540. TO1000291
   3-hydroxy-l-tyrosine [external] + H+ [external] => 3-hydroxy-l-tyrosine [internal] + H+ [internal]
   Genes: BBMN68_512 or BBMN68_1448 or BBMN68_911 or BBMN68_1593

541. TO1002463
   Cycloleucine [external] + H+ [external] => Cycloleucine [internal] + H+ [internal]
   Genes: BBMN68_512 or BBMN68_1448 or BBMN68_911 or BBMN68_1593

542. TO1000281
   4-Aminobutanoic acid [external] + H+ [external] => H+ [internal] + 4-Aminobutanoic acid [internal]
   Genes: BBMN68_512 or BBMN68_1448 or BBMN68_1452

543. TO3000292
   H2O [internal] + D-Mannitol [external] + Adenosine 5'-triphosphate [internal] => D-Mannitol [internal] + adenosine 5'-diphosphate [internal] + Phosphoric acid [internal]
   Genes: (BBMN68_1728 and BBMN68_1726 and BBMN68_1727) or (BBMN68_77 and BBMN68_76 and BBMN68_75 and BBMN68_74)

544. TO3000290
   H2O [internal] + L-Gulose [external] + Adenosine 5'-triphosphate [internal] => L-Gulose [internal] + adenosine 5'-diphosphate [internal] + Phosphoric acid [internal]
   Genes: (BBMN68_1728 and BBMN68_1726 and BBMN68_1727) or (BBMN68_77 and BBMN68_76 and BBMN68_75 and BBMN68_74)

545. TO3000294
   H2O [internal] + 2-Dehydro-D-glucose [external] + Adenosine 5'-triphosphate [internal] => 2-Dehydro-D-glucose [internal] + adenosine 5'-diphosphate [internal] + Phosphoric acid [internal]
   Genes: (BBMN68_1728 and BBMN68_1726 and BBMN68_1727) or (BBMN68_77 and BBMN68_76 and BBMN68_75 and BBMN68_74)

546. TO3000299
   H2O [internal] + d-gulitol [external] + Adenosine 5'-triphosphate [internal] => d-gulitol [internal] + adenosine 5'-diphosphate [internal] + Phosphoric acid [internal]
   Genes: (BBMN68_1728 and BBMN68_1726 and BBMN68_1727) or (BBMN68_77 and BBMN68_76 and BBMN68_75 and BBMN68_74)

547. TO3000297
   H2O [internal] + D-gulo-Hexose [external] + Adenosine 5'-triphosphate [internal] => adenosine 5'-diphosphate [internal] + D-gulo-Hexose [internal] + Phosphoric acid [internal]
   Genes: (BBMN68_1728 and BBMN68_1726 and BBMN68_1727) or (BBMN68_77 and BBMN68_76 and BBMN68_75 and BBMN68_74)

548. TO1002012
   n-formylmethionine [external] + H+ [external] => n-formylmethionine [internal] + H+ [internal]
   Genes: BBMN68_512 or BBMN68_1448 or BBMN68_911 or BBMN68_1593

549. TO1001164
   d-rhamnose [external] + H+ [external] => H+ [internal] + d-rhamnose [internal]
   Genes: BBMN68_1664

550. TO1002018
   n5-methyl-l-glutamine [external] + H+ [external] => H+ [internal] + n5-methyl-l-glutamine [internal]
   Genes: BBMN68_512 or BBMN68_1448 or BBMN68_911 or BBMN68_1593

551. TO3000281
   H2O [internal] + Adenosine 5'-triphosphate [internal] + d-rhamnose [external] => adenosine 5'-diphosphate [internal] + Phosphoric acid [internal] + d-rhamnose [internal]
   Genes: (BBMN68_1728 and BBMN68_1726 and BBMN68_1727) or (BBMN68_77 and BBMN68_76 and BBMN68_75 and BBMN68_74)

552. TO3000284
   H2O [internal] + beta-6-deoxy-l-mannose [external] + Adenosine 5'-triphosphate [internal] => beta-6-deoxy-l-mannose [internal] + adenosine 5'-diphosphate [internal] + Phosphoric acid [internal]
   Genes: (BBMN68_1728 and BBMN68_1726 and BBMN68_1727) or (BBMN68_77 and BBMN68_76 and BBMN68_75 and BBMN68_74)

553. TO3000285
   H2O [internal] + D-Threitol [external] + Adenosine 5'-triphosphate [internal] => D-Threitol [internal] + adenosine 5'-diphosphate [internal] + Phosphoric acid [internal]
   Genes: (BBMN68_1728 and BBMN68_1726 and BBMN68_1727) or (BBMN68_77 and BBMN68_76 and BBMN68_75 and BBMN68_74)

554. TO3000282
   H2O [internal] + Adenosine 5'-triphosphate [internal] + D-glycero-D-manno-Heptitol [external] => D-glycero-D-manno-Heptitol [internal] + adenosine 5'-diphosphate [internal] + Phosphoric acid [internal]
   Genes: (BBMN68_1728 and BBMN68_1726 and BBMN68_1727) or (BBMN68_77 and BBMN68_76 and BBMN68_75 and BBMN68_74)

555. TO3000283
   H2O [internal] + Adenosine 5'-triphosphate [internal] + d-erythrulose [external] => d-erythrulose [internal] + adenosine 5'-diphosphate [internal] + Phosphoric acid [internal]
   Genes: (BBMN68_1728 and BBMN68_1726 and BBMN68_1727) or (BBMN68_77 and BBMN68_76 and BBMN68_75 and BBMN68_74)

556. TO3000289
   H2O [internal] + Adenosine 5'-triphosphate [internal] + Carubinose [external] => Carubinose [internal] + adenosine 5'-diphosphate [internal] + Phosphoric acid [internal]
   Genes: (BBMN68_1728 and BBMN68_1726 and BBMN68_1727) or (BBMN68_77 and BBMN68_76 and BBMN68_75 and BBMN68_74)

557. TO3000287
   H2O [internal] + Adenosine 5'-triphosphate [internal] + galactitol [external] => adenosine 5'-diphosphate [internal] + galactitol [internal] + Phosphoric acid [internal]
   Genes: (BBMN68_1728 and BBMN68_1726 and BBMN68_1727) or (BBMN68_77 and BBMN68_76 and BBMN68_75 and BBMN68_74)

558. TR0003396
   selenic acid [internal] <=> selenic acid [external]
   Genes: BBMN68_1252

559. TO1000259
   d-threo-pentulose [external] + H+ [external] => d-threo-pentulose [internal] + H+ [internal]
   Genes: BBMN68_1664

560. TO1000257
   l-canavanine [external] + H+ [external] => H+ [internal] + l-canavanine [internal]
   Genes: BBMN68_512 or BBMN68_1448

561. TO1000258
   d-ribulose [external] + H+ [external] => H+ [internal] + d-ribulose [internal]
   Genes: BBMN68_1664

562. TR0003387
   Selenite [internal] <=> Selenite [external]
   Genes: BBMN68_1252

563. TO1009088
   D-allo-Threonine [external] + H+ [external] => H+ [internal] + D-allo-Threonine [internal]
   Genes: BBMN68_512 or BBMN68_1448 or BBMN68_911 or BBMN68_1593

564. TO1012259
   n-acetyl-d-amino acid [external] + H+ [external] => n-acetyl-d-amino acid [internal] + H+ [internal]
   Genes: BBMN68_512 or BBMN68_1448 or BBMN68_911 or BBMN68_1593

565. TO1000276
   D-Glucosamine [external] + H+ [external] => D-Glucosamine [internal] + H+ [internal]
   Genes: BBMN68_1664

566. TO1003304
   isoglutamate [external] + H+ [external] => isoglutamate [internal] + H+ [internal]
   Genes: BBMN68_512 or BBMN68_1448 or BBMN68_911 or BBMN68_1593

567. TI2008043
   Sodium dodecyl sulfate [internal] + H+ [external] => Sodium dodecyl sulfate [external] + H+ [internal]
   Genes: BBMN68_1013

568. TO1002456
   n6-acetyl-n6-hydroxylysine [external] + H+ [external] => n6-acetyl-n6-hydroxylysine [internal] + H+ [internal]
   Genes: BBMN68_512 or BBMN68_1448 or BBMN68_911 or BBMN68_1593

569. TI3001403
   H2O [internal] + Adenosine 5'-triphosphate [internal] + norfloxacin [internal] => adenosine 5'-diphosphate [internal] + Phosphoric acid [internal] + norfloxacin [external]
   Genes: (BBMN68_1459 and BBMN68_1460) or (BBMN68_1473 and BBMN68_1472)

570. TI3001400
   H2O [internal] + 1-Hexadecanoyl-2-(9Z-octadecenoyl)-sn-glycero-3-phosphocholine [internal] + Adenosine 5'-triphosphate [internal] => adenosine 5'-diphosphate [internal] + Phosphoric acid [internal] + 1-Hexadecanoyl-2-(9Z-octadecenoyl)-sn-glycero-3-phosphocholine [external]
   Genes: BBMN68_1797 or BBMN68_1460

571. TO1000261
   l-xylulose [external] + H+ [external] => l-xylulose [internal] + H+ [internal]
   Genes: BBMN68_1664

572. TI2008052
   rhodamine 6g [internal] + H+ [external] => rhodamine 6g [external] + H+ [internal]
   Genes: BBMN68_78

573. TI3000109
   H2O [internal] + Adenosine 5'-triphosphate [internal] + alpha-Kdo-(2->8)-alpha-Kdo-(2->4)-alpha-Kdo-(2->4)-alpha-Kdo-(2->6)-lipid IVA [internal] => adenosine 5'-diphosphate [internal] + Phosphoric acid [internal] + alpha-Kdo-(2->8)-alpha-Kdo-(2->4)-alpha-Kdo-(2->4)-alpha-Kdo-(2->6)-lipid IVA [external]
   Genes: BBMN68_1797 or BBMN68_1798 or BBMN68_1473 or BBMN68_1460

574. TO3000233
   H2O [internal] + Adenosine 5'-triphosphate [internal] + n-acetyl-alpha-d-galactosamine 1-phosphate [external] => n-acetyl-alpha-d-galactosamine 1-phosphate [internal] + adenosine 5'-diphosphate [internal] + Phosphoric acid [internal]
   Genes: (BBMN68_1728 and BBMN68_1726 and BBMN68_1727) or (BBMN68_77 and BBMN68_76 and BBMN68_75 and BBMN68_74)

575. TO1014859
   pyrrolysine [external] + H+ [external] => pyrrolysine [internal] + H+ [internal]
   Genes: BBMN68_512 or BBMN68_1448 or BBMN68_911 or BBMN68_1593

576. TO3000234
   H2O [internal] + Adenosine 5'-triphosphate [internal] + d-glyceraldehyde [external] => d-glyceraldehyde [internal] + adenosine 5'-diphosphate [internal] + Phosphoric acid [internal]
   Genes: (BBMN68_1728 and BBMN68_1726 and BBMN68_1727) or (BBMN68_77 and BBMN68_76 and BBMN68_75 and BBMN68_74)

577. TO3000231
   H2O [internal] + lyxo-hexulose [external] + Adenosine 5'-triphosphate [internal] => lyxo-hexulose [internal] + adenosine 5'-diphosphate [internal] + Phosphoric acid [internal]
   Genes: (BBMN68_1728 and BBMN68_1726 and BBMN68_1727) or (BBMN68_77 and BBMN68_76 and BBMN68_75 and BBMN68_74)

578. TI3000101
   H2O [internal] + dodecanoyl-(tetradecanoyl)-kdo2-lipid iv(a) [internal] + Adenosine 5'-triphosphate [internal] => dodecanoyl-(tetradecanoyl)-kdo2-lipid iv(a) [external] + adenosine 5'-diphosphate [internal] + Phosphoric acid [internal]
   Genes: BBMN68_1797 or BBMN68_1798 or BBMN68_1473 or BBMN68_1460

579. TO3000232
   H2O [internal] + Adenosine 5'-triphosphate [internal] + 1,5-anhydro-d-mannitol [external] => 1,5-anhydro-d-mannitol [internal] + adenosine 5'-diphosphate [internal] + Phosphoric acid [internal]
   Genes: (BBMN68_1728 and BBMN68_1726 and BBMN68_1727) or (BBMN68_77 and BBMN68_76 and BBMN68_75 and BBMN68_74)

580. TO3000237
   H2O [internal] + Adenosine 5'-triphosphate [internal] + D-Kanosamine [external] => D-Kanosamine [internal] + adenosine 5'-diphosphate [internal] + Phosphoric acid [internal]
   Genes: (BBMN68_1728 and BBMN68_1726 and BBMN68_1727) or (BBMN68_77 and BBMN68_76 and BBMN68_75 and BBMN68_74)

581. TI3000107
   H2O [internal] + Adenosine 5'-triphosphate [internal] + alpha-Kdo-(2->4)-alpha-Kdo-(2->6)-4-P-L-Ara4N-lipid IVA [internal] => adenosine 5'-diphosphate [internal] + Phosphoric acid [internal] + alpha-Kdo-(2->4)-alpha-Kdo-(2->6)-4-P-L-Ara4N-lipid IVA [external]
   Genes: BBMN68_1797 or BBMN68_1798 or BBMN68_1473 or BBMN68_1460

582. TO3000236
   H2O [internal] + Adenosine 5'-triphosphate [internal] + D-Galactosamine [external] => D-Galactosamine [internal] + adenosine 5'-diphosphate [internal] + Phosphoric acid [internal]
   Genes: (BBMN68_1728 and BBMN68_1726 and BBMN68_1727) or (BBMN68_77 and BBMN68_76 and BBMN68_75 and BBMN68_74)

583. TO1000212
   l-xylo-hexulose [external] + H+ [external] => l-xylo-hexulose [internal] + H+ [internal]
   Genes: BBMN68_1664

584. TO3000222
   H2O [internal] + Adenosine 5'-triphosphate [internal] + D-Glucosamine [external] => D-Glucosamine [internal] + adenosine 5'-diphosphate [internal] + Phosphoric acid [internal]
   Genes: (BBMN68_1728 and BBMN68_1726 and BBMN68_1727) or (BBMN68_77 and BBMN68_76 and BBMN68_75 and BBMN68_74)

585. TO3000220
   H2O [internal] + Adenosine 5'-triphosphate [internal] + 2-Acetamido-2-deoxy-D-galactose [external] => adenosine 5'-diphosphate [internal] + Phosphoric acid [internal] + 2-Acetamido-2-deoxy-D-galactose [internal]
   Genes: (BBMN68_1728 and BBMN68_1726 and BBMN68_1727) or (BBMN68_77 and BBMN68_76 and BBMN68_75 and BBMN68_74)

586. TO3000221
   6-Deoxy-L-galactose [external] + H2O [internal] + Adenosine 5'-triphosphate [internal] => 6-Deoxy-L-galactose [internal] + adenosine 5'-diphosphate [internal] + Phosphoric acid [internal]
   Genes: (BBMN68_1728 and BBMN68_1726 and BBMN68_1727) or (BBMN68_77 and BBMN68_76 and BBMN68_75 and BBMN68_74)

587. TO3000219
   H2O [internal] + L-Galactose [external] + Adenosine 5'-triphosphate [internal] => L-Galactose [internal] + adenosine 5'-diphosphate [internal] + Phosphoric acid [internal]
   Genes: (BBMN68_1728 and BBMN68_1726 and BBMN68_1727) or (BBMN68_77 and BBMN68_76 and BBMN68_75 and BBMN68_74)

588. TO3000217
   H2O [internal] + Adenosine 5'-triphosphate [internal] + 2-deoxy-d-ribose [external] => adenosine 5'-diphosphate [internal] + Phosphoric acid [internal] + 2-deoxy-d-ribose [internal]
   Genes: (BBMN68_1728 and BBMN68_1726 and BBMN68_1727) or (BBMN68_77 and BBMN68_76 and BBMN68_75 and BBMN68_74)

589. TO3000218
   H2O [internal] + Adenosine 5'-triphosphate [internal] + alpha-L-Fucopyranose [external] => alpha-L-Fucopyranose [internal] + adenosine 5'-diphosphate [internal] + Phosphoric acid [internal]
   Genes: (BBMN68_1728 and BBMN68_1726 and BBMN68_1727) or (BBMN68_77 and BBMN68_76 and BBMN68_75 and BBMN68_74)

590. TO1000207
   guanine [external] + H+ [external] => guanine [internal] + H+ [internal]
   Genes: BBMN68_632 or BBMN68_1577

591. TO3000210
   H2O [internal] + Adenosine 5'-triphosphate [internal] + d-erythro-hexulose [external] => d-erythro-hexulose [internal] + adenosine 5'-diphosphate [internal] + Phosphoric acid [internal]
   Genes: (BBMN68_1728 and BBMN68_1726 and BBMN68_1727) or (BBMN68_77 and BBMN68_76 and BBMN68_75 and BBMN68_74)

592. TO3000215
   H2O [internal] + Adenosine 5'-triphosphate [internal] + beta-L-Fucose [external] => beta-L-Fucose [internal] + adenosine 5'-diphosphate [internal] + Phosphoric acid [internal]
   Genes: (BBMN68_1728 and BBMN68_1726 and BBMN68_1727) or (BBMN68_77 and BBMN68_76 and BBMN68_75 and BBMN68_74)

593. TO3000208
   H2O [internal] + Adenosine 5'-triphosphate [internal] + l-xylulose [external] => l-xylulose [internal] + adenosine 5'-diphosphate [internal] + Phosphoric acid [internal]
   Genes: (BBMN68_1728 and BBMN68_1726 and BBMN68_1727) or (BBMN68_77 and BBMN68_76 and BBMN68_75 and BBMN68_74)

594. TO1001562
   beta-6-deoxy-l-mannose [external] + H+ [external] => beta-6-deoxy-l-mannose [internal] + H+ [internal]
   Genes: BBMN68_1664

595. TO1000232
   N-Acetylneuraminate [external] + H+ [external] => N-Acetylneuraminate [internal] + H+ [internal]
   Genes: BBMN68_1664

596. TO3000206
   H2O [internal] + Adenosine 5'-triphosphate [internal] + d-erythrose [external] => adenosine 5'-diphosphate [internal] + Phosphoric acid [internal] + d-erythrose [internal]
   Genes: (BBMN68_1728 and BBMN68_1726 and BBMN68_1727) or (BBMN68_77 and BBMN68_76 and BBMN68_75 and BBMN68_74)

597. TO1002418
   n(omega)-methyl-l-arginine [external] + H+ [external] => H+ [internal] + n(omega)-methyl-l-arginine [internal]
   Genes: BBMN68_512 or BBMN68_1448 or BBMN68_911 or BBMN68_1593

598. TO1009048
   n-methyl-d-aspartic acid [external] + H+ [external] => n-methyl-d-aspartic acid [internal] + H+ [internal]
   Genes: BBMN68_512 or BBMN68_1448 or BBMN68_911 or BBMN68_1593

599. TI0000167
   (4e)-sphing-4-enine ceramide [internal] => (4e)-sphing-4-enine ceramide [external]
   Genes: BBMN68_208

600. TO3000204
   H2O [internal] + d-threo-pentulose [external] + Adenosine 5'-triphosphate [internal] => d-threo-pentulose [internal] + adenosine 5'-diphosphate [internal] + Phosphoric acid [internal]
   Genes: (BBMN68_1728 and BBMN68_1726 and BBMN68_1727) or (BBMN68_77 and BBMN68_76 and BBMN68_75 and BBMN68_74)

601. TO3000202
   H2O [internal] + Adenosine 5'-triphosphate [internal] + n-acetylmuramic acid [external] => adenosine 5'-diphosphate [internal] + Phosphoric acid [internal] + n-acetylmuramic acid [internal]
   Genes: (BBMN68_1728 and BBMN68_1726 and BBMN68_1727) or (BBMN68_77 and BBMN68_76 and BBMN68_75 and BBMN68_74)

602. TO1012203
   n5-acyl-l-ornithine [external] + H+ [external] => H+ [internal] + n5-acyl-l-ornithine [internal]
   Genes: BBMN68_512 or BBMN68_1448 or BBMN68_911 or BBMN68_1593

603. TO1025981
   H+ [external] + beta-L-Fucose [external] => beta-L-Fucose [internal] + H+ [internal]
   Genes: BBMN68_1664

604. TO1000229
   glycolaldehyde [external] + H+ [external] => glycolaldehyde [internal] + H+ [internal]
   Genes: BBMN68_1664

605. TO1000226
   purine-6-ol [external] + H+ [external] => purine-6-ol [internal] + H+ [internal]
   Genes: BBMN68_632 or BBMN68_1577

606. TO1000227
   L-Homoserine [external] + H+ [external] => L-Homoserine [internal] + H+ [internal]
   Genes: BBMN68_512 or BBMN68_1448 or BBMN68_911 or BBMN68_1593

607. TO1021148
   N-Acetyl-alpha-neuraminate [external] + H+ [external] => N-Acetyl-alpha-neuraminate [internal] + H+ [internal]
   Genes: BBMN68_1664

608. TO1021149
   beta-Neu5Ac [external] + H+ [external] => beta-Neu5Ac [internal] + H+ [internal]
   Genes: BBMN68_1664